KBase model GCF_000091545.1: Reactions with no subsystem (part 2 of 2)
Organism: Thermus thermophilus HB8
193 reactions and 164 genes.

92. 10-methyl-3-hydroxy-dodecanoyl-ACP hydro-lyase, EC 4.2.1.0
   10-methyl-3-hydroxy-dodecanoyl-ACP => H2O + 10-methyl-trans-dodec-2-enoyl-ACP  (cytosol)

93. 10-methyl-trans-dodec-2-enoyl-ACP:NAD+ oxidoreductase (A-specific), EC 1.3.1.0
   NADH + H+ + 10-methyl-trans-dodec-2-enoyl-ACP => NAD + 10-methyl-dodecanoyl-ACP  (cytosol)
   Genes: TTH_RS01600

94. 10-methyl-dodecanoyl-ACP:malonyl-[acyl-carrier-protein] C-acyltransferase (decarboxylating), EC 2.3.1.0
   Malonyl-acyl-carrierprotein- + 10-methyl-dodecanoyl-ACP => CO2 + ACP + 12-methyl-3-oxo-tetra-decanoyl-ACP  (cytosol)
   Genes: fabF and TTH_RS02175

95. 12-methyl-3-oxo-tetra-decanoyl-ACP:NADP+ oxidoreductase, EC 1.1.1.0
   NADPH + H+ + 12-methyl-3-oxo-tetra-decanoyl-ACP <=> NADP + 12-methyl-3-hydroxy-tetra-decanoyl-ACP  (cytosol)
   Genes: fabG and TTH_RS03895 and TTH_RS10100

96. 12-methyl-3-hydroxy-tetra-decanoyl-ACP hydro-lyase, EC 4.2.1.0
   12-methyl-3-hydroxy-tetra-decanoyl-ACP => H2O + 12-methyl-trans-tetra-dec-2-enoyl-ACP  (cytosol)

97. 12-methyl-trans-tetra-dec-2-enoyl-ACP:NAD+ oxidoreductase (A-specific), EC 1.3.1.0
   NADH + H+ + 12-methyl-trans-tetra-dec-2-enoyl-ACP => NAD + 12-methyl-tetra-decanoyl-ACP  (cytosol)
   Genes: TTH_RS01600

98. 12-methyl-tetra-decanoyl-ACP:malonyl-[acyl-carrier-protein] C-acyltransferase (decarboxylating), EC 2.3.1.0
   Malonyl-acyl-carrierprotein- + 12-methyl-tetra-decanoyl-ACP => CO2 + ACP + 14-methyl-3-oxo-hexa-decanoyl-ACP  (cytosol)
   Genes: fabF and TTH_RS02175

99. 14-methyl-3-oxo-hexa-decanoyl-ACP:NADP+ oxidoreductase, EC 1.1.1.0
   NADPH + H+ + 14-methyl-3-oxo-hexa-decanoyl-ACP <=> NADP + 14-methyl-3-hydroxy-hexa-decanoyl-ACP  (cytosol)
   Genes: fabG and TTH_RS03895 and TTH_RS10100

100. 14-methyl-3-hydroxy-hexa-decanoyl-ACP hydro-lyase, EC 4.2.1.0
   14-methyl-3-hydroxy-hexa-decanoyl-ACP => H2O + 14-methyl-trans-hexa-dec-2-enoyl-ACP  (cytosol)

101. 14-methyl-trans-hexa-dec-2-enoyl-ACP:NAD+ oxidoreductase (A-specific), EC 1.3.1.0
   NADH + H+ + 14-methyl-trans-hexa-dec-2-enoyl-ACP => NAD + 14-methyl-hexa-decanoyl-ACP  (cytosol)
   Genes: TTH_RS01600

102. anteisoheptadecanoyl-lipoteichoic acid synthesis (n=24), linked, N-acetylglucosamine substituted, EC 2.7.8.-
   24 UDP-N-acetylglucosamine + Anteisoheptadecanoyllipoteichoic acid (n=24), linked, unsubstituted <=> 24 UDP + Anteisoheptadecanoyllipoteichoic acid (n=24), linked, N-acetyl-D-glucosamine  (cytosol)
   Genes: TTH_RS06650

103. citrate hydroxymutase, EC 4.2.1.3
   Citrate <=> Isocitrate  (cytosol)
   Genes: acnA
   KEGG R01324

104. carbamate hydro-lyase, EC 4.2.1.104
   H2O + Cyanate => Carbamate  (cytosol)
   Genes: TTHA0911
   KEGG R07315

105. DNA replication
   => DNA replication  (cytosol)
   Genes: TTH_RS09435 and dnaA and dnaE and TTH_RS07225 and ssb and TTH_RS05200 and dnaN and gyrA and topA and dnaG and TTH_RS00330 and scpB and ligA and TTH_RS02990 and holA and gyrB and dnaX and TTH_RS04635 and TTH_RS06825

106. rxn12008, EC 2.5.1.-
   Isopentenyldiphosphate + all-trans-Heptaprenyl diphosphate => PPi + H+ + Farnesylfarnesylgeraniol  (cytosol)
   Genes: TTH_RS08375
   KEGG R05611

107. aminopeptidase, EC 3.4.13.18
   H2O + gly-asp-L <=> Glycine + L-Aspartate  (cytosol)
   Genes: map or TTH_RS01360 or (TTH_RS05435 and TTH_RS08280)

108. Gly-Phe aminopeptidase, EC 3.4.11.2
   H2O + Gly-Phe <=> Glycine + L-Phenylalanine  (cytosol)
   Genes: map or TTH_RS01360 or (TTH_RS05435 and TTH_RS08280)

109. aminopeptidase, EC 3.4.13.18
   H2O + L-alanylglycine <=> Glycine + L-Alanine  (cytosol)
   Genes: map or TTH_RS01360 or (TTH_RS05435 and TTH_RS08280)

110. Gly-Try aminopeptidase, EC 3.4.11.2
   H2O + Gly-Tyr <=> Glycine + L-Tyrosine  (cytosol)
   Genes: map or TTH_RS01360 or (TTH_RS05435 and TTH_RS08280)

111. aminopeptidase, EC 3.4.13.18
   H2O + Gly-Gln <=> Glycine + L-Glutamine  (cytosol)
   Genes: map or TTH_RS01360 or (TTH_RS05435 and TTH_RS08280)

112. Gly-Cys aminopeptidase, EC 3.4.11.2
   H2O + Gly-Cys <=> Glycine + L-Cysteine  (cytosol)
   Genes: map or TTH_RS01360 or (TTH_RS05435 and TTH_RS08280)

113. methionyl aminopeptidase
   H2O + gly-glu-L <=> L-Glutamate + Glycine  (cytosol)
   Genes: map or TTH_RS01360 or (TTH_RS05435 and TTH_RS08280)

114. 10-Formyltetrahydrofolate:L-glutamate ligase (ADP-forming), EC 6.3.2.12, 6.3.2.17
   ATP + L-Glutamate + 10-Formyltetrahydrofolate => ADP + Phosphate + H+ + 10-Formyl-THF-L-glutamate  (cytosol)
   Genes: TTH_RS06780 and TTH_RS01805
   KEGG R01654

115. methionyl aminopeptidase
   H2O + ala-L-glu-L <=> L-Glutamate + L-Alanine  (cytosol)
   Genes: map or TTH_RS01360 or (TTH_RS05435 and TTH_RS08280)

116. 4-Hydroxy-L-glutamate:2-oxoglutarate aminotransferase, EC 2.6.1.23
   2-Oxoglutarate + 4-Hydroxy-L-glutamate <=> L-Glutamate + 4-Hydroxy-2-oxoglutarate  (cytosol)
   Genes: TTH_RS01800 and TTH_RS04785 and aspC
   KEGG R03266

117. gamma-glutamyltranspeptidase family protein, EC 2.3.2.2
   L-Glutamate + H+ + L-3-Cyanoalanine => H2O + CO2 + gamma-Glutamyl-3-aminopropiononitrile  (cytosol)
   Genes: TTH_RS03920

118. methionyl aminopeptidase
   H2O + ala-L-Thr-L <=> L-Alanine + L-Threonine  (cytosol)
   Genes: map or TTH_RS01360 or (TTH_RS05435 and TTH_RS08280)

119. aminopeptidase, EC 3.4.13.18
   H2O + Ala-Gln <=> L-Alanine + L-Glutamine  (cytosol)
   Genes: map or TTH_RS01360 or (TTH_RS05435 and TTH_RS08280)

120. aminopeptidase, EC 3.4.13.18
   H2O + ala-L-asp-L <=> L-Alanine + L-Aspartate  (cytosol)
   Genes: map or TTH_RS01360 or (TTH_RS05435 and TTH_RS08280)

121. aminopeptidase, EC 3.4.13.18
   H2O + Ala-His <=> L-Alanine + L-Histidine  (cytosol)
   Genes: map or TTH_RS01360 or (TTH_RS05435 and TTH_RS08280)

122. methionyl aminopeptidase
   H2O + H+ + met-L-ala-L <=> L-Alanine + L-Methionine  (cytosol)
   Genes: map or TTH_RS01360 or (TTH_RS05435 and TTH_RS08280)

123. aminopeptidase, EC 3.4.13.18
   H2O + Gly-Met <=> Glycine + L-Methionine  (cytosol)
   Genes: map or TTH_RS01360 or (TTH_RS05435 and TTH_RS08280)

124. Gly-Leu aminopeptidase, EC 3.4.11.2
   H2O + Gly-Leu <=> Glycine + L-Leucine  (cytosol)
   Genes: map or TTH_RS01360 or (TTH_RS05435 and TTH_RS08280)

125. methionyl aminopeptidase
   H2O + gly-asn-L <=> Glycine + L-Asparagine  (cytosol)
   Genes: map or TTH_RS01360 or (TTH_RS05435 and TTH_RS08280)

126. palmitoyl-lipoteichoic acid synthesis (n=24), linked, N-acetylglucosamine substituted, EC 2.7.8.-
   24 UDP-N-acetylglucosamine + Palmitoyllipoteichoic acid (n=24), linked, unsubstituted <=> 24 UDP + Palmitoyllipoteichoic acid (n=24), linked, N-acetyl-D-glucosamine  (cytosol)
   Genes: TTH_RS06650

127. methionyl aminopeptidase
   H2O + gly-pro-L => Glycine + L-Proline  (cytosol)
   Genes: map or TTH_RS01360 or (TTH_RS05435 and TTH_RS08280)

128. (S)-2-methylbutanoyl-CoA:oxygen 2,3-oxidoreductase, EC 1.3.99.2
   O2 + 2 2-Methylbutyryl-CoA => 2 H2O + 2 Tiglyl-CoA  (cytosol)
   Genes: TTH_RS10075 and TTH_RS05810 and TTH_RS09715 and TTH_RS09845 and TTH_RS10110

129. FACOAL150(anteiso), EC 6.2.1.3
   ATP + CoA + fa4 => PPi + AMP + fa4coa  (cytosol)
   Genes: TTH_RS07240 and TTH_RS07405 and TTH_RS03045 and TTH_RS02330

130. anteisopentadecanoyl-lipoteichoic acid synthesis (n=24), linked, N-acetylglucosamine substituted, EC 2.7.8.-
   24 UDP-N-acetylglucosamine + Anteisopentadecanoyllipoteichoic acid (n=24), linked, unsubstituted <=> 24 UDP + Anteisopentadecanoyllipoteichoic acid (n=24), linked, N-acetyl-D-glucosamine  (cytosol)
   Genes: TTH_RS06650

131. NCAIR synthetase and NCAIR mutase
   ATP + H2CO3 + AIR => ADP + Phosphate + H+ + 5'-Phosphoribosyl-4-carboxy-5-aminoimidazole  (cytosol)
   Genes: TTH_RS02675 and purE

132. 14-methyl-trans-pentadec-2-enoyl-ACP:NAD+ oxidoreductase (A-specific), EC 1.3.1.0
   NADH + H+ + 14-methyl-trans-pentadec-2-enoyl-ACP => NAD + 14-methyl-pentadecanoyl-ACP  (cytosol)
   Genes: TTH_RS01600

133. 4-amino-5-hydroxymethyl-2-methylpyrimidine synthetase
   H2O + AIR <=> 0.5 O2 + Phosphate + H+ + Glycolaldehyde + Toxopyrimidine  (cytosol)
   Genes: thiC

134. Acetyl-CoA:carbon-dioxide ligase (ADP-forming), EC 6.4.1.2
   Acetyl-CoA + Carboxybiotin-carboxyl-carrier protein => Malonyl-CoA + Holo-[carboxylase]  (cytosol)
   Genes: accD and TTH_RS05830 and TTH_RS08960
   KEGG R04386

135. 10-methyl-trans-undec-2-enoyl-ACP:NAD+ oxidoreductase (A-specific), EC 1.3.1.0
   NADH + H+ + 10-methyl-trans-undec-2-enoyl-ACP => NAD + 10-methyl-undecanoyl-ACP  (cytosol)
   Genes: TTH_RS01600

136. 10-methyl-undecanoyl-ACP:malonyl-[acyl-carrier-protein] C-acyltransferase (decarboxylating), EC 2.3.1.0
   Malonyl-acyl-carrierprotein- + 10-methyl-undecanoyl-ACP => CO2 + ACP + 12-methyl-3-oxo-tridecanoyl-ACP  (cytosol)
   Genes: fabF and TTH_RS02175

137. 12-methyl-3-oxo-tridecanoyl-ACP:NADP+ oxidoreductase, EC 1.1.1.0
   NADPH + H+ + 12-methyl-3-oxo-tridecanoyl-ACP <=> NADP + 12-methyl-3-hydroxy-tridecanoyl-ACP  (cytosol)
   Genes: TTH_RS03895 and fabG and TTH_RS10100

138. 6-methyl-trans-hept-2-enoyl-ACP:NAD+ oxidoreductase (A-specific), EC 1.3.1.0
   NADH + H+ + 6-methyl-trans-hept-2-enoyl-ACP => NAD + 6-methyl-heptanoyl-ACP  (cytosol)
   Genes: TTH_RS01600

139. 6-methyl-heptanoyl-ACP:malonyl-[acyl-carrier-protein] C-acyltransferase (decarboxylating), EC 2.3.1.0
   Malonyl-acyl-carrierprotein- + 6-methyl-heptanoyl-ACP => CO2 + ACP + 8-methyl-3-oxo-nonanoyl-ACP  (cytosol)
   Genes: fabF and TTH_RS02175

140. 8-methyl-3-oxo-nonanoyl-ACP:NADP+ oxidoreductase, EC 1.1.1.0
   NADPH + H+ + 8-methyl-3-oxo-nonanoyl-ACP <=> NADP + 8-methyl-3-hydroxy-nonanoyl-ACP  (cytosol)
   Genes: TTH_RS03895 and fabG and TTH_RS10100

141. guanylate kinase (GMP:dATP)
   H+ + dATP + GMP <=> GDP + dADP  (cytosol)
   Genes: gmk

142. RNA transcription
   => RNA transcription  (cytosol)
   Genes: trmD and rpoD and nusA and rpoC and TTH_RS08420 and rpoB and TTHA0445

143. Ferrocytochrome-c:oxygen oxidoreductase, EC 1.7.2.1, 1.9.3.1
   O2 + 4 H+ + 4 Cytochrome c2+ <=> 2 H2O + 4 Cytochrome c3+  (cytosol)
   Genes: coxB or ctaD or ctaD
   KEGG R00081

144. aminopeptidase, EC 3.4.13.18
   H2O + Ala-Leu => L-Alanine + L-Leucine  (cytosol)
   Genes: map or TTH_RS01360 or (TTH_RS05435 and TTH_RS08280)

145. FACOAL170(anteiso), EC 6.2.1.3
   ATP + CoA + fa12 => PPi + AMP + fa12coa  (cytosol)
   Genes: TTH_RS07240 and TTH_RS07405 and TTH_RS03045 and TTH_RS02330

146. Protein biosynthesis
   => Protein biosynthesis  (cytosol)
   Genes: ileS and rpsO and TTH_RS05930 and rplP and rpmJ and metG and rpsT and aspS and rplD and thrS and rpsM and rplS and rpsD and trpS and rpsR and rpsQ and TTH_RS08550 and rpsK and aspS and rpsG and rpsH and rplL and rpsJ and gatB and alaS and rpsS and tilS and pheS and hisS and TTH_RS08495 and rplR and rpsP and rplU and gatA and rplC and rplT and rplM and rpmA and rpsC and TTH_RS00510 and rpsL and rplE and fmt and asnS and rplV and rpmD and gltX and rpsB and serS and rplA and lysS and rplB and leuS and rplQ and rpsI and pheT and rplN and rplI and rplJ and rpmG and rplO and rplF and rplX and tyrS and rpmF and rpmB and rpmH and rpmE and rpmI and gatC and rpsE and rpmC and cysS and rpsF

147. ATP:D-fructose 6-phosphotransferase, EC 2.7.1.1, 2.7.1.4
   ATP + D-Fructose <=> ADP + H+ + D-fructose-6-phosphate  (cytosol)
   Genes: TTH_RS05040
   KEGG R00760

148. D-mannose-6-phosphate aldose-ketose-isomerase, EC 5.3.1.8
   D-mannose-6-phosphate <=> D-fructose-6-phosphate  (cytosol)
   Genes: TTH_RS06805 and TTH_RS00540
   KEGG R00772

149. D-glucose-6-phosphate aldose-ketose-isomerase, EC 5.3.1.9
   D-glucose-6-phosphate <=> D-fructose-6-phosphate  (cytosol)
   Genes: pgi
   KEGG R00771

150. 2-Acetolactate methylmutase, EC 5.4.99.3
   ALCTT <=> 2-Oxo-3-hydroxyisovalerate  (cytosol)
   Genes: ilvC
   KEGG R03052

151. 3-Oxooctodecanoyl-ACP:malonyl-[acyl-carrier-protein] C-acyltransferase (decarboxylating), EC 2.3.1.0
   hexadecanoyl-acp + Malonyl-acyl-carrierprotein- => CO2 + ACP + 3-Oxooctodecanoyl-ACP  (cytosol)
   Genes: fabF and TTH_RS02175

152. 3-Hydroxyoctodecanoyl-ACP:NADP+ oxidoreductase, EC 1.1.1.0
   NADPH + H+ + 3-Oxooctodecanoyl-ACP <=> NADP + 3-Hydroxyoctodecanoyl-ACP  (cytosol)
   Genes: fabG and TTH_RS03895 and TTH_RS10100

153. isopentadecanoyl-lipoteichoic acid synthesis (n=24), linked, N-acetylglucosamine substituted, EC 2.7.8.-
   24 UDP-N-acetylglucosamine + Isopentadecanoyllipoteichoic acid (n=24), linked, unsubstituted <=> 24 UDP + Isopentadecanoyllipoteichoic acid (n=24), linked, N-acetyl-D-glucosamine  (cytosol)
   Genes: TTH_RS06650

154. rxn04132
   H2O + 5-Hydroxyisourate => CO2 + H+ + (R)-Allantoin  (cytosol)
   KEGG R06063

155. isoheptadecanoyl-lipoteichoic acid synthesis (n=24), linked, N-acetylglucosamine substituted, EC 2.7.8.-
   24 UDP-N-acetylglucosamine + Isoheptadecanoyllipoteichoic acid (n=24), linked, unsubstituted <=> 24 UDP + Isoheptadecanoyllipoteichoic acid (n=24), linked, N-acetyl-D-glucosamine  (cytosol)
   Genes: TTH_RS06650

156. FACOAL140(ISO), EC 6.2.1.3
   ATP + CoA + fa1 => PPi + AMP + fa1coa  (cytosol)
   Genes: TTH_RS02330 and TTH_RS07405 and TTH_RS03045 and TTH_RS07240

157. 4-methyl-trans-pent-2-enoyl-ACP:NAD+ oxidoreductase (A-specific), EC 1.3.1.0
   NADH + H+ + 4-methyl-trans-pent-2-enoyl-ACP => NAD + 4-methyl-pentanoyl-ACP  (cytosol)
   Genes: TTH_RS01600

158. 4-methyl-pentanoyl-ACP:malonyl-[acyl-carrier-protein] C-acyltransferase (decarboxylating), EC 2.3.1.0
   Malonyl-acyl-carrierprotein- + 4-methyl-pentanoyl-ACP => CO2 + ACP + 6-methyl-3-oxo-heptanoyl-ACP  (cytosol)
   Genes: fabF and TTH_RS02175

159. 6-methyl-3-oxo-heptanoyl-ACP:NADP+ oxidoreductase, EC 1.1.1.0
   NADPH + H+ + 6-methyl-3-oxo-heptanoyl-ACP <=> NADP + 6-methyl-3-hydroxy-heptanoyl-ACP  (cytosol)
   Genes: fabG and TTH_RS03895 and TTH_RS10100

160. 12-methyl-trans-tridec-2-enoyl-ACP:NAD+ oxidoreductase (A-specific), EC 1.3.1.0
   NADH + H+ + 12-methyl-trans-tridec-2-enoyl-ACP => NAD + 12-methyl-tridecanoyl-ACP  (cytosol)
   Genes: TTH_RS01600

161. 12-methyl-tridecanoyl-ACP:malonyl-[acyl-carrier-protein] C-acyltransferase (decarboxylating), EC 2.3.1.0
   Malonyl-acyl-carrierprotein- + 12-methyl-tridecanoyl-ACP => CO2 + ACP + 14-methyl-3-oxo-pentadecanoyl-ACP  (cytosol)
   Genes: fabF and TTH_RS02175

162. 14-methyl-3-oxo-pentadecanoyl-ACP:NADP+ oxidoreductase, EC 1.1.1.0
   NADPH + H+ + 14-methyl-3-oxo-pentadecanoyl-ACP <=> NADP + 14-methyl-3-hydroxy-pentadecanoyl-ACP  (cytosol)
   Genes: fabG and TTH_RS03895 and TTH_RS10100

163. Glycerone phosphate phosphohydrolase (alkaline optimum), EC 3.1.3.1, 3.1.3.2
   H2O + Glycerone-phosphate => Phosphate + Glycerone  (cytosol)
   Genes: TTH_RS10325 and TTH_RS10910
   KEGG R01010

164. glycerol-3-phosphate: acyl-coa acyltransferase (16:0), EC 2.3.1.15
   H+ + Glycerol-3-phosphate + Palmitoyl-CoA => CoA + 1-hexadecanoyl-sn-glycerol 3-phosphate  (cytosol)
   Genes: plsY and plsX

165. palmitoyl-1-acylglycerol-3-phosphate O-acyltransferase, EC 2.3.1.51
   Palmitoyl-CoA + 1-hexadecanoyl-sn-glycerol 3-phosphate => CoA + 1,2-dihexadecanoyl-sn-glycerol 3-phosphate  (cytosol)
   Genes: TTH_RS06820

166. 4a-hydroxytetrahydrobiopterin hydro-lyase, EC 4.2.1.96
   4a-Hydroxytetrahydrobiopterin <=> H2O + Dihydrobiopterin  (cytosol)
   Genes: TTH_RS09155
   KEGG R04734

167. FACOAL170(ISO), EC 6.2.1.3
   ATP + CoA + fa11 => PPi + AMP + fa11coa  (cytosol)
   Genes: TTH_RS07405 and TTH_RS07240 and TTH_RS03045 and TTH_RS02330

168. stearoyl-lipoteichoic acid synthesis (n=24), linked, N-acetylglucosamine substituted, EC 2.7.8.-
   24 UDP-N-acetylglucosamine + Stearoyllipoteichoic acid (n=24), linked, unsubstituted <=> 24 UDP + Stearoyllipoteichoic acid (n=24), linked, N-acetyl-D-glucosamine  (cytosol)
   Genes: TTH_RS06650

169. FACOAL150(ISO), EC 6.2.1.3
   ATP + CoA + fa3 => PPi + AMP + fa3coa  (cytosol)
   Genes: TTH_RS07405 and TTH_RS07240 and TTH_RS03045 and TTH_RS02330

170. Dihydrolipoamide:NAD+ oxidoreductase, EC 1.8.1.4
   NAD + Dihydrolipoamide <=> NADH + H+ + Lipoamide  (cytosol)
   Genes: lpdA or lpdA
   KEGG R01698

171. isohexadecanoyl-lipoteichoic acid synthesis (n=24), linked, N-acetylglucosamine substituted, EC 2.7.8.-
   24 UDP-N-acetylglucosamine + Isohexadecanoyllipoteichoic acid (n=24), linked, unsubstituted <=> 24 UDP + Isohexadecanoyllipoteichoic acid (n=24), linked, N-acetyl-D-glucosamine  (cytosol)
   Genes: TTH_RS06650

172. 8-methyl-trans-non-2-enoyl-ACP:NAD+ oxidoreductase (A-specific), EC 1.3.1.0
   NADH + H+ + 8-methyl-trans-non-2-enoyl-ACP => NAD + 8-methyl-nonanoyl-ACP  (cytosol)
   Genes: TTH_RS01600

173. 8-methyl-nonanoyl-ACP:malonyl-[acyl-carrier-protein] C-acyltransferase (decarboxylating), EC 2.3.1.0
   Malonyl-acyl-carrierprotein- + 8-methyl-nonanoyl-ACP => CO2 + ACP + 10-methyl-3-oxo-undecanoyl-ACP  (cytosol)
   Genes: fabF and TTH_RS02175

174. 10-methyl-3-oxo-undecanoyl-ACP:NADP+ oxidoreductase, EC 1.1.1.0
   NADPH + H+ + 10-methyl-3-oxo-undecanoyl-ACP <=> NADP + 10-methyl-3-hydroxy-undecanoyl-ACP  (cytosol)
   Genes: TTH_RS03895 and fabG and TTH_RS10100

175. 1,4-alpha-glucan-branching enzyme
   Phosphate + Glycogen <=> Glucose-1-phosphate + glycogen(n-1)  (cytosol)
   Genes: glgP

176. rxn04133
   H2O + 5-Hydroxyisourate => CO2 + H+ + Allantoin  (cytosol)
   KEGG R06064

177. Acetamide amidohydrolase, EC 3.5.1.4
   H2O + Acetamide => NH3 + Acetate  (cytosol)
   Genes: TTH_RS04655
   KEGG R00321

178. hydrogen peroxide reductase (thioredoxin), EC 1.11.1.-
   H2O2 + trdrd => 2 H2O + trdox  (cytosol)
   Genes: TTH_RS09165 and trxA and TTH_RS07200 and trxA and TTH_RS04340 and TTH_RS08750

179. myristoyl-lipoteichoic acid synthesis (n=24), linked, N-acetylglucosamine substituted, EC 2.7.8.-
   24 UDP-N-acetylglucosamine + Myristoyllipoteichoic acid (n=24), linked, unsubstituted <=> 24 UDP + Myristoyllipoteichoic acid (n=24), linked, N-acetyl-D-glucosamine  (cytosol)
   Genes: TTH_RS06650

180. Cystathionine L-homocysteine-lyase (deaminating), EC 4.4.1.8
   H2O + Cystathionine => NH3 + Pyruvate + Homocysteine  (cytosol)
   Genes: TTH_RS08200
   KEGG R01285

181. 2-Acetolactate pyruvate-lyase (carboxylating), EC 2.2.1.6
   TPP + ALCTT <=> Pyruvate + 2-Hydroxyethyl-ThPP  (cytosol)
   Genes: ilvB and ilvN
   KEGG R03050

182. (S)-2-Aceto-2-hydroxybutanoate pyruvate-lyase (carboxylating), EC 2.2.1.6
   2-Oxobutyrate + 2-Hydroxyethyl-ThPP <=> TPP + 2-Aceto-2-hydroxybutanoate  (cytosol)
   Genes: ilvB and ilvN
   KEGG R04673

183. trans-Octodec-2-enoyl-ACP:NAD+ oxidoreductase (A-specific), EC 1.3.1.0
   NADH + H+ + trans-Octodec-2-enoyl-ACP => NAD + Octodecanoyl-ACP  (cytosol)
   Genes: TTH_RS01600

184. 2-Methylpropanoyl-CoA:oxygen 2,3-oxidoreductase, EC 1.3.99.2
   O2 + 2 Isobutyryl-CoA => 2 H2O + 2 Methacrylyl-CoA  (cytosol)
   Genes: TTH_RS10075 and TTH_RS05810 and TTH_RS09715 and TTH_RS09845 and TTH_RS10110

185. isotetradecanoyl-lipoteichoic acid synthesis (n=24), linked, N-acetylglucosamine substituted, EC 2.7.8.-
   24 UDP-N-acetylglucosamine + Isotetradecanoyllipoteichoic acid (n=24), linked, unsubstituted <=> 24 UDP + Isotetradecanoyllipoteichoic acid (n=24), linked, N-acetyl-D-glucosamine  (cytosol)
   Genes: TTH_RS06650

186. (1R,2S)-1-hydroxybutane-1,2,4-tricarboxylate:NAD+ oxidoreductase (decarboxylating), EC 1.1.1.87
   H+ + Oxaloglutarate => CO2 + 2-Oxoadipate  (cytosol)
   Genes: TTH_RS06980
   KEGG R01936

187. L-aminoadipate-semialdehyde dehydrogenase (NADPH), EC 1.2.1.95
   ATP + NADPH + L-2-Aminoadipate => NADP + PPi + AMP + 2-Aminoadipate 6-semialdehyde  (cytosol)

188. menaquinone biosynthesis protein-related, EC 2.5.1.64, 4.1.1.71, 4.1.3.-
   2-Oxoglutarate + H+ + Isochorismate => CO2 + Pyruvate + SHCHC  (cytosol)

189. 4-hydroxy-benzyl-alcohol dehydrogenase
   NAD + 4-Hydroxy-benzylalcohol => NADH + H+ + p-Hydroxybenzaldehyde  (cytosol)

190. stearoyl-cardiolipin synthase
   2 Phosphatidylglycerol dioctadecanoyl => Glycerol + Stearoylcardiolipin (B. subtilis)  (cytosol)

191. 2-octaprenylphenol hydroxylase
   O2 + 2 2-Octaprenylphenol => 2 2-Octaprenyl-6-hydroxyphenol  (cytosol)

192. 2-octaprenyl-6-methoxyphenol hydroxylase
   O2 + 2-Octaprenyl-6-methoxyphenol => H2O + 2-Octaprenyl-6-methoxy-1,4-benzoquinone  (cytosol)

193. S-Adenosyl-L-methionine hydrolase, EC 3.3.1.2
   H+ + 5-Methylthioadenosine + L-Homoserine => H2O + S-Adenosyl-L-methionine  (cytosol)
   KEGG R00175